Isoquinoline alkaloid biosynthesis in Clostridium acetobutylicum (strain EA 2018)
Subsystem of Path2Models BMID000000142529, a genome-scale metabolic model of Clostridium acetobutylicum (strain EA 2018). It holds 2 reactions and 4 genes.
The model assigns no subsystems; reactions are grouped by the KEGG pathway of their KEGG reaction, so a group may be only a fragment of its pathway. Arrows are two-way because the pipeline did not curate directions.

1. L-tyrosine:2-oxoglutarate aminotransferase (MNXR32524_i), EC 2.6.1.1, 2.6.1.5, 2.6.1.57, 2.6.1.9
   2-oxoglutarate + L-tyrosine zwitterion <=> 3-(4-hydroxyphenyl)pyruvate + L-glutamate  (intracellular)
   Genes: CEA_G1012 or CEA_G1832 or CEA_G2840 or CEA_G3037

2. L-Tyrosine:oxygen oxidoreductase (deaminating) (MNXR14134_i), EC 1.4.3.2
   H(+) + H2O + dioxygen + L-tyrosine zwitterion <=> H(+) + NH4(+) + 3-(4-hydroxyphenyl)pyruvate + hydrogen peroxide  (intracellular)
   Genes: CEA_G1012 or CEA_G1832 or CEA_G2840 or CEA_G3037